One subsystem of Path2Models BMID000000141684, a genome-scale metabolic model of Agrobacterium vitis (strain S4 / ATCC BAA-846): 39 reactions and 82 genes.
The model assigns no subsystems; reactions are grouped by the KEGG pathway of their KEGG reaction, so a group may be only a fragment of its pathway. Arrows are two-way because the pipeline did not curate directions.

1. isocitrate hydro-lyase (cis-aconitate-forming), EC 4.2.1.3
   H2O + cis-aconitate(3-) <=> isocitrate(3-)  (intracellular)
   Genes: Avi_4187
   KEGG R01900

2. isocitrate glyoxylate-lyase (succinate-forming), EC 4.1.3.1
   isocitrate(3-) <=> succinate(2-) + glyoxylate  (intracellular)
   Genes: Avi_0816
   KEGG R00479

3. acetyl-CoA:glyoxylate C-acetyltransferase (thioester-hydrolysing, carboxymethyl-forming), EC 2.3.3.9, 4.1.3.2
   H2O + acetyl-CoA(4-) + glyoxylate <=> H(+) + CoA + (S)-malate  (intracellular)
   Genes: Avi_0057 or MetaCyc_GH2Y_48_MONOMER
   KEGG R00472

4. (S)-malate:NAD+ oxidoreductase, EC 1.1.1.299, 1.1.1.37, 1.1.1.38
   H(+) + NADH(2-) + oxaloacetate <=> NAD(+) + (S)-malate  (intracellular)
   Genes: Avi_4129
   KEGG R00342

5. (S)-Malate:CoA ligase (ADP-forming), EC 6.2.1.9
   CoA + ATP + (S)-malate <=> (S)-malyl-CoA + ADP + phosphate  (intracellular)
   Genes: MetaCyc_GH2Y_3103_MONOMER
   KEGG R01256

6. (3S)-3-carboxy-3-hydroxypropanoyl-CoA glyoxylate-lyase (acetyl-CoA-forming), EC 4.1.3.24
   acetyl-CoA(4-) + glyoxylate <=> (S)-malyl-CoA  (intracellular)
   KEGG R00473

7. D-Glycerate:NAD+ 2-oxidoreductase, EC 1.1.1.26, 1.1.1.29, 1.1.1.79, 1.1.1.81
   H(+) + NADH(2-) + 3-hydroxypyruvate <=> D-glycerate + NAD(+)  (intracellular)
   Genes: Avi_0248 or Avi_0477 or Avi_5861 or Avi_9119 or Avi_0314 or MetaCyc_GH2Y_5253_MONOMER or MetaCyc_GH2Y_379_MONOMER
   KEGG R01388

8. D-Glycerate:NADP+ 2-oxidoreductase, EC 1.1.1.79, 1.1.1.81, 1.1.1.92
   H(+) + 3-hydroxypyruvate + NADPH <=> D-glycerate + NADP(+)  (intracellular)
   Genes: Avi_0248 or Avi_0477 or Avi_5861 or Avi_9119 or Avi_0314 or MetaCyc_GH2Y_5253_MONOMER or MetaCyc_GH2Y_379_MONOMER
   KEGG R01392

9. (R)-Glycerate:NAD+ oxidoreductase, EC 1.1.1.-, 1.1.1.60
   H(+) + NADH(2-) + 2-hydroxy-3-oxopropanoate <=> D-glycerate + NAD(+)  (intracellular)
   Genes: Avi_5035 or Avi_5720 or MetaCyc_GH2Y_3343_MONOMER
   KEGG R01745

10. (R)-Glycerate:NADP+ oxidoreductase, EC 1.1.1.60
   H(+) + 2-hydroxy-3-oxopropanoate + NADPH <=> D-glycerate + NADP(+)  (intracellular)
   Genes: Avi_5035 or Avi_5720 or MetaCyc_GH2Y_3343_MONOMER
   KEGG R01747

11. glycolate:NADP+ oxidoreductase, EC 1.1.1.26, 1.1.1.79
   H(+) + NADPH + glyoxylate <=> glycolate + NADP(+)  (intracellular)
   Genes: Avi_0248 or Avi_5861 or Avi_0314 or Avi_5786 or Avi_5788 or Avi_5789
   KEGG R00465

12. Glycolate:oxygen 2-oxidoreductase, EC 1.1.3.-, 1.1.3.15
   hydrogen peroxide + glyoxylate <=> glycolate + dioxygen  (intracellular)
   Genes: Avi_5786 or Avi_5788 or Avi_5789 or Avi_0248 or Avi_0314 or Avi_5861
   KEGG R00475

13. Glycolate:NAD+ oxidoreductase, EC 1.1.1.26, 1.1.1.29, 1.1.1.79
   H(+) + NADH(2-) + glyoxylate <=> glycolate + NAD(+)  (intracellular)
   Genes: Avi_0314 or Avi_0248 or Avi_5786 or Avi_5788 or Avi_5789 or Avi_5861
   KEGG R00717

14. 2-Phosphoglycolate phosphohydrolase, EC 3.1.3.18
   H2O + 2-phosphonatoglycolate(3-) <=> glycolate + phosphate  (intracellular)
   Genes: Avi_0898 or Avi_2080 or Avi_2262 or Avi_8278 or MetaCyc_GH2Y_1561_MONOMER
   KEGG R01334

15. glycolate:acceptor 2-oxidoreductase, EC 1.1.99.14
   AH2 + glyoxylate <=> glycolate + an oxidized electron acceptor  (intracellular)
   Genes: Avi_0248 or Avi_0314 or Avi_5786 or Avi_5788 or Avi_5789 or Avi_5861 or MetaCyc_GH2Y_3965_MONOMER or MetaCyc_GH2Y_3966_MONOMER or MetaCyc_GH2Y_3967_MONOMER
   KEGG R00476

16. Formate:NAD+ oxidoreductase, EC 1.2.1.2
   formate + NAD(+) <=> NADH(2-) + CO(2)  (intracellular)
   Genes: Avi_4095 or Avi_4097 or Avi_4098 or Avi_4099 or MetaCyc_GH2Y_3080_MONOMER or MetaCyc_GH2Y_3082_MONOMER
   KEGG R00519

17. glycine synthase, EC 1.4.4.2, 1.8.1.4, 2.1.2.10
   glycine + (6S)-5,6,7,8-tetrahydrofolate + NAD(+) <=> NADH(2-) + CO(2) + NH4(+) + (6R)-5,10-methylenetetrahydrofolate  (intracellular)
   Genes: Avi_2253 or Avi_2254 or MetaCyc_GH2Y_1690_MONOMER
   KEGG R01221

18. Formate:ferricytochrome-b1 oxidoreductase, EC 1.2.2.1
   H(+) + CO(2) + ferrocytochrome b1 <=> formate + ferricytochrome b1  (intracellular)
   Genes: MetaCyc_GH2Y_3080_MONOMER or MetaCyc_GH2Y_3082_MONOMER
   KEGG R03146

19. Formamide amidohydrolase, EC 3.5.1.49
   formamide + H2O <=> NH4(+) + formate  (intracellular)
   Genes: Avi_5655 or MetaCyc_GH2Y_3834_MONOMER or MetaCyc_GH2Y_3856_MONOMER
   KEGG R00524

20. 10-Formyltetrahydrofolate amidohydrolase, EC 3.5.1.10
   H2O + 10-formyltetrahydrofolate(2-) <=> H(+) + formate + (6S)-5,6,7,8-tetrahydrofolate  (intracellular)
   Genes: Avi_6011 or MetaCyc_GH2Y_4148_MONOMER
   KEGG R00944

21. N-Formyl-L-glutamate amidohydrolase, EC 3.5.1.68
   formate + L-glutamate <=> N-formyl-L-glutamate(2-) + H2O  (intracellular)
   Genes: MetaCyc_GH2Y_4105_MONOMER
   KEGG R00525

22. 5,10-Methylenetetrahydrofolate:glycine hydroxymethyltransferase, EC 2.1.2.1
   (6R)-5,10-methylenetetrahydrofolate + H2O + glycine <=> L-serine + (6S)-5,6,7,8-tetrahydrofolate  (intracellular)
   Genes: Avi_1610 or Avi_3366 or Avi_2254 or MetaCyc_GH2Y_1218_MONOMER or MetaCyc_GH2Y_2513_MONOMER or MetaCyc_GH2Y_2794_MONOMER
   KEGG R00945

23. L-Serine:glyoxylate aminotransferase, EC 2.6.1.45
   L-serine + glyoxylate <=> glycine + 3-hydroxypyruvate  (intracellular)
   Genes: Avi_1610 or Avi_3366
   KEGG R00588

24. L-Glutamate:ammonia ligase (ADP-forming), EC 6.3.1.2
   H(+) + L-glutamine zwitterion + ADP + phosphate <=> NH4(+) + ATP + L-glutamate  (intracellular)
   Genes: Avi_0800 or Avi_1406 or Avi_2375 or Avi_3344 or Avi_5752 or Avi_1928 or MetaCyc_GH2Y_3940_MONOMER or MetaCyc_GH2Y_626_MONOMER or MetaCyc_GH2Y_1067_MONOMER or MetaCyc_GH2Y_1774_MONOMER or MetaCyc_GH2Y_2498_MONOMER or MetaCyc_GH2Y_2499_MONOMER
   KEGG R00253

25. L-glutamate:ferredoxin oxidoreductase (transaminating), EC 1.4.7.1
   2 H(+) + 2 reduced ferredoxin + 2-oxoglutarate + L-glutamine zwitterion <=> 2 oxidized ferredoxin + 2 L-glutamate  (intracellular)
   Genes: MetaCyc_GH2Y_3939_MONOMER or MetaCyc_GH2Y_2790_MONOMER or MetaCyc_GH2Y_2793_MONOMER
   KEGG R00021

26. meso-tartrate:NAD+ oxidoreductase, EC 1.1.1.93, 1.3.1.7
   H(+) + NADH(2-) + 2-hydroxy-3-oxosuccinate(2-) <=> (2R,3S)-tartrate + NAD(+)  (intracellular)
   Genes: Avi_9120 or MetaCyc_GH2Y_5254_MONOMER
   KEGG R02544, R02545

27. R06180, EC 1.1.1.93
   H(+) + NADH(2-) + 2-hydroxy-3-oxosuccinate(2-) <=> NAD(+) + L-tartrate  (intracellular)
   Genes: Avi_9120 or MetaCyc_GH2Y_5254_MONOMER
   KEGG R06180

28. hydrogen-peroxide:hydrogen-peroxide oxidoreductase, EC 1.11.1.21, 1.11.1.6
   2 H2O + dioxygen <=> 2 hydrogen peroxide  (intracellular)
   Genes: Avi_5326 or MetaCyc_GH2Y_4844_MONOMER or MetaCyc_GH2Y_3471_MONOMER or MetaCyc_GH2Y_3582_MONOMER
   KEGG R00009

29. D-Ribulose 1,5-bisphosphate oxygenase, EC 4.1.1.-, 4.1.1.39
   2 H(+) + 3-phospho-D-glycerate + 2-phosphonatoglycolate(3-) <=> D-ribulose 1,5-bisphosphate(4-) + dioxygen  (intracellular)
   Genes: Avi_5769
   KEGG R03140

30. (R)-3-Hydroxybutanoyl-CoA:NADP+ oxidoreductase, EC 1.1.1.36
   H(+) + acetoacetyl-CoA(4-) + NADPH <=> (R)-3-hydroxybutanoyl-CoA(4-) + NADP(+)  (intracellular)
   Genes: Avi_4345
   KEGG R01977

31. (3R)-3-Hydroxybutanoyl-CoA hydro-lyase, EC 1.1.1.36, 4.2.1.55
   H2O + crotonoyl-CoA(4-) <=> (R)-3-hydroxybutanoyl-CoA(4-)  (intracellular)
   KEGG R03027

32. 4-hydroxy-2-oxoglutarate glyoxylate-lyase (pyruvate-forming), EC 4.1.1.3, 4.1.2.14, 4.1.3.16
   pyruvate + glyoxylate <=> 4-hydroxy-2-oxoglutarate(2-)  (intracellular)
   Genes: Avi_3816
   KEGG R00470

33. citrate hydro-lyase (cis-aconitate-forming), EC 4.2.1.3, 4.2.1.4
   H2O + cis-aconitate(3-) <=> citrate  (intracellular)
   Genes: Avi_4187 or MetaCyc_GH2Y_3149_MONOMER
   KEGG R01325

34. acetyl-CoA:oxaloacetate C-acetyltransferase (thioester-hydrolysing), EC 2.3.3.1, 2.3.3.3, 4.1.3.7
   H2O + acetyl-CoA(4-) + oxaloacetate <=> H(+) + CoA + citrate  (intracellular)
   Genes: Avi_2563 or Avi_4356 or MetaCyc_GH2Y_1924_MONOMER
   KEGG R00351

35. Acetyl-CoA:acetyl-CoA C-acetyltransferase, EC 2.3.1.16, 2.3.1.9
   CoA + acetoacetyl-CoA(4-) <=> 2 acetyl-CoA(4-)  (intracellular)
   Genes: Avi_0598 or Avi_4344 or Avi_7411
   KEGG R00238

36. (R)-Methylmalonyl-CoA CoA-carbonylmutase, EC 5.4.99.2
   succinyl-CoA(5-) <=> (R)-methylmalonyl-CoA(5-)  (intracellular)
   Genes: Avi_5687
   KEGG R00833

37. Methylmalonyl-CoA epimerase, EC 5.1.99.1
   (R)-methylmalonyl-CoA(5-) <=> (S)-methylmalonyl-CoA(5-)  (intracellular)
   Genes: Avi_1733
   KEGG R02765

38. Propanoyl-CoA:carbon-dioxide ligase (ADP-forming), EC 6.4.1.3
   H(+) + (S)-methylmalonyl-CoA(5-) + ADP + phosphate <=> ATP + bicarbonate + propionyl-CoA(4-)  (intracellular)
   Genes: Avi_5680 or Avi_5683
   KEGG R01859

39. (2S)-ethylmalonyl-CoA epimerase, EC 5.1.99.1
   (2S)-ethylmalonyl-CoA <=> (S)-ethylmalonyl-CoA  (intracellular)
   Genes: Avi_1733
   KEGG R09979

Genes: Avi_4187, MetaCyc_GH2Y_3149_MONOMER, Avi_2563, Avi_4356, MetaCyc_GH2Y_1924_MONOMER, Avi_4129, Avi_0598, Avi_4344, Avi_7411, Avi_0800, Avi_1406, Avi_2375, Avi_3344, Avi_5752, Avi_1928, MetaCyc_GH2Y_3940_MONOMER, MetaCyc_GH2Y_626_MONOMER, MetaCyc_GH2Y_1067_MONOMER, MetaCyc_GH2Y_1774_MONOMER, MetaCyc_GH2Y_2498_MONOMER, MetaCyc_GH2Y_2499_MONOMER, Avi_1610, Avi_3366, Avi_2254, MetaCyc_GH2Y_1218_MONOMER, MetaCyc_GH2Y_2513_MONOMER, MetaCyc_GH2Y_2794_MONOMER, Avi_0248, Avi_0477, Avi_5861, Avi_9119, Avi_0314, MetaCyc_GH2Y_5253_MONOMER, MetaCyc_GH2Y_379_MONOMER, Avi_5687, Avi_1733, Avi_5680, Avi_5683, Avi_0057, MetaCyc_GH2Y_48_MONOMER, Avi_3816, Avi_0816, Avi_5655, MetaCyc_GH2Y_3834_MONOMER, MetaCyc_GH2Y_3856_MONOMER, Avi_6011, MetaCyc_GH2Y_4148_MONOMER, Avi_5786, Avi_5788, Avi_5789, Avi_4095, Avi_4097, Avi_4098, Avi_4099, MetaCyc_GH2Y_3080_MONOMER, MetaCyc_GH2Y_3082_MONOMER, Avi_5035, Avi_5720, MetaCyc_GH2Y_3343_MONOMER, Avi_9120, MetaCyc_GH2Y_5254_MONOMER, Avi_0898, Avi_2080, Avi_2262, Avi_8278, MetaCyc_GH2Y_1561_MONOMER, Avi_4345, Avi_2253, MetaCyc_GH2Y_1690_MONOMER, Avi_5326, MetaCyc_GH2Y_4844_MONOMER, MetaCyc_GH2Y_3471_MONOMER, MetaCyc_GH2Y_3582_MONOMER, Avi_5769, MetaCyc_GH2Y_3965_MONOMER, MetaCyc_GH2Y_3966_MONOMER, MetaCyc_GH2Y_3967_MONOMER, MetaCyc_GH2Y_3103_MONOMER, MetaCyc_GH2Y_4105_MONOMER, MetaCyc_GH2Y_3939_MONOMER, MetaCyc_GH2Y_2790_MONOMER, MetaCyc_GH2Y_2793_MONOMER

Subsystem: Glyoxylate and dicarboxylate metabolism